One subsystem of AU3 (SystemsBioinformatics/pub-data), a genome-scale metabolic model of Lactiplantibacillus plantarum WCFS1: 5 reactions and 6 genes.

1. Acetate kinase, EC 2.7.2.1, 2.7.2.15
   ATP C10H12N5O13P3 + Acetate <=> Acetyl phosphate + ADP C10H12N5O10P2  (cytosol)
   Genes: (lp_0210) or (lp_2242) or (lp_0310)

2. Phosphotransacetylase, EC 2.3.1.8
   Acetyl-CoA + Phosphate <=> Coenzyme A + Acetyl phosphate  (cytosol)
   Genes: lp_0807

3. Phosphate acetyltransferase, EC 2.3.1.222, 2.3.1.8
   Propanoyl-CoA + Phosphate => Coenzyme A + Propanoyl phosphate  (cytosol)
   Genes: lp_0807

4. Glutamate Decarboxylase, EC 4.1.1.15
   L-Glutamate + H+ => 4-Aminobutanoate + CO2  (cytosol)
   Genes: lp_3420

5. Aspartate 1-decarboxylase, EC 4.1.1.11, 4.1.1.15
   H+ + L-Aspartate => Beta-Alanine + CO2  (cytosol)
   Genes: lp_0579

Subsystem: map00430